ZS_bin_24_pep (JianfengLiu1/Biohydrogen_GEMs_iMeta): Fructose and mannose metabolism
Organism: an organism or community that the file does not name
4 reactions and 2 genes.
The model file names no subsystems; reactions are grouped by the subsystem or pathway that their identifiers have in BiGG, VMH, KEGG or MetaCyc, so a group may be only a fragment of its pathway.

- CTP + D-Fructose 6-phosphate → CDP + D-Fructose 1,6-bisphosphate + H+ in the cytosol. CD6P, encoded by ZS_bin_24_GM000278.
- D-Fructose 1-phosphate ⇌ Dihydroxyacetone phosphate + D-Glyceraldehyde in the cytosol. D Fructose 1 phosphate D glyceraldehyde 3 phosphate lyase (EC 4.1.2.13), encoded by ZS_bin_24_GM000250.
- D-Fructose 6-phosphate + ITP → D-Fructose 1,6-bisphosphate + H+ + IDP in the cytosol. ID6P, encoded by ZS_bin_24_GM000278.
- D-Fructose 6-phosphate + UTP → D-Fructose 1,6-bisphosphate + H+ + UDP in the cytosol. UTP:D-fructose-6-phosphate 1-phosphotransferase EC:2.7.1.11, encoded by ZS_bin_24_GM000278.